Cardiolipin Biosynthesis CL(8:0/13:0/23:0/a-25:0) (SMP0228644)

Organism: Homo sapiens
Category: Metabolite Pathway / Metabolic

Description
Cardiolipin (CL) is an important component of the inner mitochondrial membrane where it constitutes about 20% of the total lipid composition. It is essential for the optimal function of numerous enzymes that are involved in mitochondrial energy metabolism (Wikipedia). Cardiolipin biosynthesis occurs mainly in the mitochondria, but there also exists an alternative synthesis route for CDP-diacylglycerol that takes place in the endoplasmic reticulum. This second route may supplement this pathway. All membrane-localized enzymes are coloured dark green in the image. First, dihydroxyacetone phosphate (or glycerone phosphate) from glycolysis is used by the cytosolic enzyme glycerol-3-phosphate dehydrogenase [NAD(+)] to synthesize sn-glycerol 3-phosphate. Second, the mitochondrial outer membrane enzyme glycerol-3-phosphate acyltransferase esterifies an acyl-group to the sn-1 position of sn-glycerol 3-phosphate to form 1-acyl-sn-glycerol 3-phosphate (lysophosphatidic acid or LPA). Third, the enzyme 1-acyl-sn-glycerol-3-phosphate acyltransferase converts LPA into phosphatidic acid (PA or 1,2-diacyl-sn-glycerol 3-phosphate) by esterifying an acyl-group to the sn-2 position of the glycerol backbone. PA is then transferred to the inner mitochondrial membrane to continue cardiolipin synthesis. Fourth, magnesium-dependent phosphatidate cytidylyltransferase catalyzes the conversion of PA into CDP-diacylglycerol. Fifth, CDP-diacylglycerol--glycerol-3-phosphate 3-phosphatidyltransferase synthesizes phosphatidylglycerophosphate (PGP). Sixth, phosphatidylglycerophosphatase and protein-tyrosine phosphatase dephosphorylates PGP to form phosphatidylglycerol (PG). Last, cardiolipin synthase catalyzes the synthesis of cardiolipin by transferring a phosphatidyl group from a second CDP-diacylglycerol to PG. It requires a divalent metal cation cofactor.

Proteins
Glycerol-3-phosphate dehydrogenase [NAD(+)], cytoplasmic (GPD1, P21695); 1-Acyl-sn-glycerol-3-phosphate acyltransferase epsilon (AGPAT5, Q9NUQ2); Phosphatidate cytidylyltransferase 2 (CDS2, O95674); CDP-diacylglycerol--glycerol-3-phosphate 3-phosphatidyltransferase, mitochondrial (PGS1, Q32NB8); Phosphatidylglycerophosphatase and protein-tyrosine phosphatase 1 (PTPMT1, Q8WUK0); Cardiolipin synthase (CRLS1, Q9UJA2); Glycerol-3-phosphate acyltransferase

Genes in the diagram
GPAM

Metabolites
Coenzyme A; Cytidine monophosphate; Cytidine triphosphate; Dihydroxyacetone phosphate; Glycerol 3-phosphate; Hydrogen Ion; LysoPA(8:0/0:0); NAD; NADH; Octanoyl-CoA; PA(8:0/13:0); PG(16:0/16:0); Phosphate; Pyrophosphate; Tridecanoyl-CoA; Water

Reactions among these elements
1. Dihydroxyacetone phosphate + NADH => Glycerol 3-phosphate + NAD; catalysed by Glycerol-3-phosphate dehydrogenase [NAD(+)], cytoplasmic (GPD1)
2. Octanoyl-CoA + Glycerol 3-phosphate => Coenzyme A + LysoPA(8:0/0:0); catalysed by Glycerol-3-phosphate acyltransferase (GPAM)
3. LysoPA(8:0/0:0) + Tridecanoyl-CoA => Coenzyme A + PA(8:0/13:0); catalysed by 1-Acyl-sn-glycerol-3-phosphate acyltransferase epsilon

References
PMID 16678169, PMID 21173190, PMID 22409430, PMID 16460752, PMID 24549054, PMID 7772607, PMID 14702039, PMID 17974005